AGORA2 Escherichia coli KTE108: Vitamin B12 metabolism
Organism: Escherichia coli KTE108
21 reactions and 15 genes.

1. adenosylcobinamide amidohydrolase, EC 3.5.1.90
   adenosyl-cobyric acid + 1-Aminopropan-2-ol <-> Adenosyl cobinamide + H2O  (cytosol)
   Genes: WP_001307158.1
   MetaNetX MNXR81558

2. Adenosyl cobinamide kinase, EC 2.7.1.156
   Adenosyl cobinamide + ATP -> Adenosyl cobinamide phosphate + ADP + H+  (cytosol)
   Genes: A1WU_RS05610 or (WP_016246849.1 or WP_000156561.1 or A1WU_RS15625)
   MetaNetX MNXR81559

3. Adenosyl cobinamide phosphate guanyltransferase, EC 2.7.1.156
   Adenosyl cobinamide phosphate + GTP + H+ -> Adenosine-GDP-cobinamide + Diphosphate  (cytosol)
   Genes: 1182704.3.3917_35.peg
   MetaNetX MNXR356

4. Adenosylcobalamin 5-phosphate synthase, EC 3.1.3.73
   Adenosine-GDP-cobinamide + N1-(alpha-D-ribosyl)-5,6-dimethylbenzimidazole -> Adenosylcobalamin + GMP + H+  (cytosol)
   Genes: 1182704.3.3916_37.peg
   MetaNetX MNXR81563

5. cob(I)alamin adenosyltransferase, EC 2.5.1.17
   ATP + Cob(I)alamin + H+ <-> Adenosylcobalamin + triphosphate(5-)  (cytosol)
   MetaNetX MNXR81874

6. Cobinamide adenyltransferase, EC 2.5.1.17
   ATP + Cobinamide + H+ <-> Adenosyl cobinamide + triphosphate(5-)  (cytosol)
   Genes: A1WU_RS09235
   MetaNetX MNXR81868

7. Adenosyl cobinamide kinase (GTP), EC 2.7.1.156
   Adenosyl cobinamide + GTP -> Adenosyl cobinamide phosphate + GDP + H+  (cytosol)
   Genes: A1WU_RS05610 or (A1WU_RS15625 or WP_000156561.1 or WP_016246849.1)
   MetaNetX MNXR85460

8. adenosylcobinamide-phosphate synthase, EC 6.3.1.10
   adenosyl-cobyric acid + 1-Aminopropan-2-ol + ATP -> Adenosyl cobinamide + ADP + H+ + phosphate  (cytosol)
   Genes: 1182704.3.2882.peg
   MetaNetX MNXR81553

9. adenosylcobinamide-phosphate synthase, EC 6.3.1.10
   adenosyl-cobyric acid + D-1-Aminopropan-2-ol O-phosphate + ATP -> Adenosyl cobinamide phosphate + ADP + H+ + phosphate  (cytosol)
   Genes: 1182704.3.2882.peg
   MetaNetX MNXR469

10. precorrin-4 C11-methyltransferase, EC 2.1.1.133
   S-Adenosyl-L-methionine + cobalt-precorrin 4 -> S-Adenosyl-L-homocysteine + cobalt-precorrin 5 + H+  (cytosol)
   MetaNetX MNXR68568

11. S adenosyl L methionine precorrin 1 C methyltransferase
   S-Adenosyl-L-methionine + Precorrin 1 <-> S-Adenosyl-L-homocysteine + dihydrosirohydrochlorin  (cytosol)
   Genes: A1WU_RS21520
   MetaNetX MNXR6043

12. S adenosyl L methionine uroporphyrinogen III C methyltransferase
   S-Adenosyl-L-methionine + Uroporphyrinogen III <-> S-Adenosyl-L-homocysteine + H+ + Precorrin 1  (cytosol)
   Genes: A1WU_RS21520
   MetaNetX MNXR5475

13. sirohydrochlorin dehydrogenase (NAD), EC 1.3.1.76, 2.1.1.107
   dihydrosirohydrochlorin + NAD+ -> H+ + NADH + sirohydrochlorin  (cytosol)
   Genes: 1182704.3.507_1.peg or 1182704.3.507_1.peg
   MetaNetX MNXR69898

14. sirohydrochlorin ferrochelatase, EC 2.1.1.107, 1.3.1.76, 4.99.1.4
   Fe2+ + sirohydrochlorin -> 3 H+ + Siroheme  (cytosol)
   Genes: A1WU_RS21520
   MetaNetX MNXR69900

15. precorrin-5 C1-methyltransferase, EC 2.1.1.-
   S-Adenosyl-L-methionine + cobalt-precorrin 5 + H2O -> Acetaldehyde + S-Adenosyl-L-homocysteine + cobalt-precorrin 6 + H+  (cytosol)
   MetaNetX MNXR68569

16. Oxygen Independent coproporphyrinogen-III oxidase, EC 1.3.99.22
   2 S-Adenosyl-L-methionine + Coproporphyrinogen III -> 2 CO2 + 2 5-Deoxyadenosine + 2 L-methionine + Protoporphyrinogen IX  (cytosol)
   Genes: A1WU_RS18590
   MetaNetX MNXR1273

17. protoporphyrinogen oxidase (anaerobic), EC 1.3.3.4
   3 Fumarate + Protoporphyrinogen IX -> Protoporphyrin + 3 Succinate  (cytosol)
   Genes: A1WU_RS18670
   MetaNetX MNXR69778

18. cob(II)yrinic acid a,c-diamide reductase, EC 1.16.8.1
   2 Cob(II)yrinate a,c diamide + NADH -> 2 Cob(I)yrinate a,c diamide + H+ + NAD+  (cytosol)
   MetaNetX MNXR71302

19. cob(I)yrinic acid a,c-diamide adenosyltransferase, EC 2.5.1.17
   ATP + Cob(I)yrinate a,c diamide + H+ -> Adenosyl cobyrinate diamide + triphosphate(5-)  (cytosol)
   Genes: 1182704.3.3121_29.peg
   MetaNetX MNXR82082

20. L threonine kinase, EC 2.7.1.177
   ATP + L-threonine -> ADP + H+ + L-Threonine O-3-phosphate  (cytosol)
   MetaNetX MNXR27465

21. alpha-ribazole 5-phosphate phosphatase, EC 3.1.3.-
   N1-(5-Phospho-alpha-D-ribosyl)-5,6-dimethylbenzimidazole + H2O -> phosphate + N1-(alpha-D-ribosyl)-5,6-dimethylbenzimidazole  (cytosol)
   Genes: A1WU_RS12730
   MetaNetX MNXR4671